Citrate cycle (TCA cycle) in Staphylococcus saprophyticus
Subsystem of 29385.324 (emmamglass/PATHGENN), a genome-scale metabolic model of Staphylococcus saprophyticus. It holds 13 reactions and 14 genes.
The model file names no subsystems; reactions are grouped by the subsystem or pathway that their identifiers have in BiGG, VMH, KEGG or MetaCyc, so a group may be only a fragment of its pathway.
Gene identifiers with a prefix, such as ssp:SSP1647, appear to be sequence matches in KEGG and can belong to other species.

1. Complex_II, EC 1.3.5.1
   Succinate + Q <=> Fumarate + QH2  (cytosol)
   Genes: ssp:SSP1647 or ssp:SSP1646 or gap:GAPWK_1458 or ssp:SSP1648

2. Fumarate Hydratase, EC 4.2.1.2
   L-Malate <=> H2O + Fumarate  (cytosol)
   Genes: ssp:SSP0944

3. Succinate Thiokinase, EC 6.2.1.5
   ATP + CoA + Succinate <=> ADP + Phosphate + Succinyl-CoA  (cytosol)
   Genes: ssp:SSP1521 or ssp:SSP1520

4. 2-oxoacid dehydrogenase family protein, EC 2.3.1.61
   Succinyl-CoA + Dihydrolipoamide-E <=> S-Succinyldihydrolipoamide-E + CoA  (cytosol)
   Genes: ssp:SSP1326

5. 2-oxoglutarate dehydrogenase E1 component, putative / oxoglutarate decarboxylase, putative / alpha-ketoglutaric dehydrogenase, putative, EC 1.2.4.2
   3-Carboxy-1-hydroxypropyl-ThPP + Enzyme N6-(lipoyl)lysine <=> S-Succinyldihydrolipoamide-E + TPP  (cytosol)
   Genes: ssp:SSP1325

6. 2-Oxoglutarate Dehydrogenase E1 Component, Putative / Oxoglutarate Decarboxylase, Putative / Alpha-Ketoglutaric Dehydrogenase, Putative, EC 1.2.4.2
   2-Oxoglutarate + TPP + H+ => 3-Carboxy-1-hydroxypropyl-ThPP + CO2  (cytosol)
   Genes: ssp:SSP1325

7. Pyruvic Carboxylase, EC 6.4.1.1
   ATP + Pyruvate + H2CO3 => ADP + Phosphate + Oxaloacetate + H+  (cytosol)
   Genes: ssp:SSP1675

8. Malate Dehydrogenase (Nad), EC 1.1.1.299, 1.1.1.37
   NAD + L-Malate <=> NADH + Oxaloacetate + H+  (cytosol)
   Genes: ssp:SSP2027

9. Citrate Synthase, EC 2.3.3.1, 2.3.3.16, 2.3.3.3
   H2O + Acetyl-CoA + Oxaloacetate => Citrate + CoA + H+  (cytosol)
   Genes: ssp:SSP1071

10. Aconitate Hydratase, EC 4.2.1.3, 4.2.1.4
   Citrate <=> H2O + cis-Aconitate  (cytosol)
   Genes: ssp:SSP1408

11. Aconitate Hydratase, Cytoplasmic, Putative / Citrate Hydro-Lyase/Aconitase, Putative, EC 4.2.1.3
   cis-Aconitate + H2O <=> Isocitrate  (cytosol)
   Genes: ssp:SSP1408

12. Isocitrate:Nadp+ Oxidoreductase, EC 1.1.1.42
   Isocitrate + NADP <=> NADPH + H+ + Oxalosuccinate  (cytosol)
   Genes: ssp:SSP1072

13. IDH (ambiguous), EC 1.1.1.42, 4.1.1.-
   Oxalosuccinate + H+ => CO2 + 2-Oxoglutarate  (cytosol)
   Genes: ssp:SSP1072

Genes: ssp:SSP1325, ssp:SSP1647, ssp:SSP1646, gap:GAPWK_1458, ssp:SSP1648, ssp:SSP1326, ssp:SSP1072, ssp:SSP0944, ssp:SSP1521, ssp:SSP1520, ssp:SSP1675, ssp:SSP2027, ssp:SSP1071, ssp:SSP1408